Methylglyoxal Metabolism in an organism or community that the file does not name
Subsystem of Model Exported from COBRA Toolbox (egreen18/LrGG_GEM), a genome-scale metabolic model of an organism or community that the file does not name. It holds 4 reactions and 7 genes.
The model file names no subsystems; reactions are grouped by the subsystem or pathway that their identifiers have in BiGG, VMH, KEGG or MetaCyc, so a group may be only a fragment of its pathway.

1. Methylglyoxal synthase, EC 4.2.3.3
   Dihydroxyacetone phosphate -> Phosphate + Methylglyoxal  (cytosol)
   Genes: COBRAProtein456 [lcl_NC_013198_1_prot_WP_005687280_1_1944] (can also be spontaneous)

2. Aldose reductase (methylglyoxal), EC 1.1.1.-
   H+ + NADPH + Methylglyoxal -> NADP+ + Acetol  (cytosol)
   Genes: COBRAProtein82 [lcl_NC_013198_1_prot_WP_005684180_1_599] or COBRAProtein83 [lcl_NC_013198_1_prot_WP_005691959_1_727] or COBRAProtein84 [lcl_NC_013198_1_prot_WP_005717289_1_2558]

3. Lactoylglutathione lyase, EC 4.4.1.5
   Methylglyoxal + Reduced glutathione -> (R)-S-Lactoylglutathione  (cytosol)
   Genes: COBRAProtein351 [lcl_NC_013198_1_prot_WP_014569721_1_1702]

4. Hydroxyacylglutathione hydrolase, EC 3.1.2.6
   H2O + (R)-S-Lactoylglutathione -> H+ + D-Lactate + Reduced glutathione  (cytosol)
   Genes: COBRAProtein349 [lcl_NC_013198_1_prot_WP_014569667_1_1474] or COBRAProtein350 [lcl_NC_013198_1_prot_WP_024305740_1_2737]

Genes: COBRAProtein82, COBRAProtein83, COBRAProtein84, COBRAProtein349, COBRAProtein350, COBRAProtein351, COBRAProtein456